Glycine, serine and threonine metabolism in Lentilactobacillus farraginis DSM 18382 = JCM 14108
Subsystem of Lactobacillus farraginis DSM 18382 = JCM 14108 (Tjmoutinho/Lactobacillus), a genome-scale metabolic model of Lentilactobacillus farraginis DSM 18382 = JCM 14108. It holds 21 reactions and 32 genes.
The model file names no subsystems; reactions are grouped by the subsystem or pathway that their identifiers have in BiGG, VMH, KEGG or MetaCyc, so a group may be only a fragment of its pathway.

1. ATP:L-aspartate 4-phosphotransferase, EC 2.7.2.4
   ATP + L-Aspartate <=> ADP + 4-Phospho-L-aspartate  (cytosol)
   Genes: (1423743_._5_._peg_._1750 or 1423743_._5_._peg_._2714) or 1423743_._5_._peg_._1062

2. L-Aspartate-4-semialdehyde:NADP+ oxidoreductase (phosphorylating), EC 1.2.1.11
   NADPH + H+ + 4-Phospho-L-aspartate => NADP + Phosphate + L-Aspartate4-semialdehyde  (cytosol)
   Genes: 1423743_._5_._peg_._1743 or 1423743_._5_._peg_._1743

3. L-Homoserine:NAD+ oxidoreductase, EC 1.1.1.3
   NAD + L-Homoserine <=> NADH + H+ + L-Aspartate4-semialdehyde  (cytosol)
   Genes: 1423743_._5_._peg_._2715 or 1423743_._5_._peg_._2715

4. L-Homoserine:NADP+ oxidoreductase, EC 1.1.1.3
   NADP + L-Homoserine <=> NADPH + H+ + L-Aspartate4-semialdehyde  (cytosol)
   Genes: 1423743_._5_._peg_._2715 or 1423743_._5_._peg_._2715

5. ATP:(R)-glycerate 3-phosphotransferase, EC 2.7.1.31
   ATP + Glycerate <=> ADP + H+ + 3-Phosphoglycerate  (cytosol)
   Genes: 1423743_._5_._peg_._87 or 1423743_._5_._peg_._1522

6. 3-Phospho-D-glycerate:NAD+ 2-oxidoreductase, EC 1.1.1.95
   NAD + 3-Phosphoglycerate <=> NADH + H+ + 3-Phosphonooxypyruvate  (cytosol)
   Genes: 1423743_._5_._peg_._1383 or 1423743_._5_._peg_._1386 or 1423743_._5_._peg_._1685 or 1423743_._5_._peg_._188 or 1423743_._5_._peg_._627 or 1423743_._5_._peg_._648

7. 3-Phosphoserine:2-oxoglutarate aminotransferase, EC 2.6.1.52
   2-Oxoglutarate + phosphoserine <=> L-Glutamate + 3-Phosphonooxypyruvate  (cytosol)
   Genes: 1423743_._5_._peg_._187

8. D-Glycerate:NADP+ 2-oxidoreductase, EC 1.1.1.79, 1.1.1.81
   NADP + Glycerate <=> NADPH + H+ + Hydroxypyruvate  (cytosol)
   Genes: 1423743_._5_._peg_._2050 or 1423743_._5_._peg_._2050

9. L-Serine:pyruvate aminotransferase, EC 2.6.1.51
   Pyruvate + L-Serine <=> L-Alanine + Hydroxypyruvate  (cytosol)
   Genes: 1423743_._5_._peg_._21 and 1423743_._5_._peg_._21

10. D-Glycerate:NAD+ 2-oxidoreductase, EC 1.1.1.26, 1.1.1.29, 1.1.1.81
   NAD + Glycerate <=> NADH + H+ + Hydroxypyruvate  (cytosol)
   Genes: 1423743_._5_._peg_._2050 or 1423743_._5_._peg_._2050 or 1423743_._5_._peg_._2050

11. ATP:L-homoserine O-phosphotransferase, EC 2.7.1.39
   ATP + L-Homoserine <=> ADP + H+ + O-Phospho-L-homoserine  (cytosol)
   Genes: 1423743_._5_._peg_._2204 or 1423743_._5_._peg_._2717

12. O-phospho-L-homoserine phosphate-lyase (adding water;L-threonine-forming), EC 4.2.3.1, 4.2.99.2
   H2O + O-Phospho-L-homoserine => Phosphate + L-Threonine  (cytosol)
   Genes: 1423743_._5_._peg_._2716

13. L-threonine ammonia-lyase (2-oxobutanoate-forming), EC 4.3.1.19
   L-Threonine => NH3 + 2-Oxobutyrate  (cytosol)
   Genes: 1423743_._5_._peg_._1809

14. rxn12191, EC 1.1.1.-, 1.1.1.1
   NADP + Choline <=> NADPH + H+ + Betaine aldehyde  (cytosol)
   Genes: 1423743_._5_._peg_._2059 or 1423743_._5_._peg_._341 or 1423743_._5_._peg_._645 or 1423743_._5_._peg_._954

15. choline dehydrogenase, EC 1.1.1.1
   NAD + Choline <=> NADH + H+ + Betaine aldehyde  (cytosol)
   Genes: 1423743_._5_._peg_._2059 or 1423743_._5_._peg_._341 or 1423743_._5_._peg_._645 or 1423743_._5_._peg_._954

16. L-cystathionine cysteine-lyase (deaminating; 2-oxobutanoate-forming), EC 4.4.1.1
   H2O + Cystathionine => NH3 + L-Cysteine + 2-Oxobutyrate  (cytosol)
   Genes: 1423743_._5_._peg_._2031 or 1423743_._5_._peg_._2951

17. L-serine hydro-lyase (adding hydrogen sulfide, L-cysteine-forming), EC 4.2.1.22
   L-Serine + H+ + H2S <=> H2O + L-Cysteine  (cytosol)
   Genes: 1423743_._5_._peg_._2952

18. D-serine ammonia-lyase, EC 4.3.1.18
   D-Serine => NH3 + Pyruvate  (cytosol)
   Genes: 1423743_._5_._peg_._1506

19. 5,10-Methylenetetrahydrofolate:glycine hydroxymethyltransferase, EC 2.1.2.1
   H2O + Glycine + 5-10-Methylenetetrahydrofolate <=> L-Serine + Tetrahydrofolate  (cytosol)
   Genes: 1423743_._5_._peg_._2361

20. L-serine hydro-lyase [adding 1-C-(indol-3-yl)glycerol 3-phosphate; L-tryptophan and glyceraldehyde-3-phosphate-forming], EC 4.2.1.20
   L-Serine + Indoleglycerol phosphate => H2O + L-Tryptophan + Glyceraldehyde3-phosphate  (cytosol)
   Genes: 1423743_._5_._peg_._1566 and 1423743_._5_._peg_._1567

21. S-aminomethyldihydrolipoylprotein:(6S)-tetrahydrofolate aminomethyltransferase (ammonia-forming), EC 2.1.2.10
   Tetrahydrofolate + S-Aminomethyldihydrolipoylprotein => NH3 + 5-10-Methylenetetrahydrofolate + Dihydrolipolprotein  (cytosol)
   Genes: 1423743_._5_._peg_._687

Genes: 1423743_._5_._peg_._1750, 1423743_._5_._peg_._2714, 1423743_._5_._peg_._1062, 1423743_._5_._peg_._87, 1423743_._5_._peg_._1522, 1423743_._5_._peg_._2361, 1423743_._5_._peg_._2715, 1423743_._5_._peg_._1743, 1423743_._5_._peg_._1809, 1423743_._5_._peg_._2050, 1423743_._5_._peg_._21, 1423743_._5_._peg_._2204, 1423743_._5_._peg_._2717, 1423743_._5_._peg_._2059, 1423743_._5_._peg_._341, 1423743_._5_._peg_._645, 1423743_._5_._peg_._954, 1423743_._5_._peg_._2716, 1423743_._5_._peg_._2952, 1423743_._5_._peg_._1383, 1423743_._5_._peg_._1386, 1423743_._5_._peg_._1685, 1423743_._5_._peg_._188, 1423743_._5_._peg_._627, 1423743_._5_._peg_._648, 1423743_._5_._peg_._687, 1423743_._5_._peg_._2031, 1423743_._5_._peg_._2951, 1423743_._5_._peg_._1506, 1423743_._5_._peg_._1566, 1423743_._5_._peg_._1567, 1423743_._5_._peg_._187